Starch and sucrose metabolism in Alkaliphilus metalliredigens QYMF
Subsystem of KBase model GCF_000016985.1, a genome-scale metabolic model of Alkaliphilus metalliredigens QYMF. It holds 4 reactions and 3 genes.
The model file names no subsystems; reactions are grouped by the subsystem or pathway that their identifiers have in BiGG, VMH, KEGG or MetaCyc, so a group may be only a fragment of its pathway.

1. ATP:alpha-D-glucose-1-phosphate adenylyltransferase (rxn00695_c0), EC 2.7.7.27
   ATP + Glucose-1-phosphate <=> PPi + ADPglucose  (cytosol)
   Genes: AMET_RS14530 and AMET_RS14525

2. Amylomaltase (maltotriose) (rxn08126_c0), EC 2.4.1.25, 2.4.1.8, 3.2.1.20
   Maltose + Amylotriose <=> D-Glucose + Maltotetraose  (cytosol)
   Genes: AMET_RS08295

3. Amylomaltase (maltotetraose) (rxn08127_c0), EC 2.4.1.25, 2.4.1.8, 3.2.1.20
   Maltose + Maltotetraose <=> D-Glucose + Maltopentaose  (cytosol)
   Genes: AMET_RS08295

4. Amylomaltase (maltopentaose) (rxn08128_c0), EC 2.4.1.25, 2.4.1.8, 3.2.1.20
   Maltose + Maltopentaose <=> D-Glucose + Maltohexaose  (cytosol)
   Genes: AMET_RS08295